One subsystem of Path2Models BMID000000141963, a genome-scale metabolic model of Aciduliprofundum boonei (strain DSM 19572 / T469): 25 reactions and 34 genes.
The model assigns no subsystems; reactions are grouped by the KEGG pathway of their KEGG reaction, so a group may be only a fragment of its pathway. Arrows are two-way because the pipeline did not curate directions.

1. Acetyl-CoA:acetyl-CoA C-acetyltransferase, EC 2.3.1.16, 2.3.1.9
   CoA + acetoacetyl-CoA(4-) <-> 2 acetyl-CoA(4-)  (intracellular)
   Genes: ABOO_RS01710 [Aboo_0339]

2. acetyl-CoA:oxaloacetate C-acetyltransferase (thioester-hydrolysing), EC 2.3.3.1, 2.3.3.3, 4.1.3.7
   H2O + acetyl-CoA(4-) + oxaloacetate <-> H(+) + CoA + citrate  (intracellular)
   Genes: ABOO_RS07405 [Aboo_1467] or ABOO_RS04880 [Aboo_0968] or ABOO_RS04885 [Aboo_0969] or citF [Aboo_0970] or MetaCyc_GJNL_1513_MONOMER

3. citrate hydro-lyase (cis-aconitate-forming), EC 4.2.1.3, 4.2.1.4
   H2O + cis-aconitate(3-) <-> citrate  (intracellular)
   Genes: MetaCyc_GJNL_1512_MONOMER

4. L-Glutamate:ammonia ligase (ADP-forming), EC 6.3.1.2
   H(+) + L-glutamine zwitterion + ADP + phosphate <-> NH4(+) + ATP + L-glutamate  (intracellular)
   Genes: ABOO_RS07180 [Aboo_1423] or ABOO_RS07245 [Aboo_1435] or MetaCyc_GJNL_1481_MONOMER or MetaCyc_GJNL_1468_MONOMER

5. L-glutamate:ferredoxin oxidoreductase (transaminating), EC 1.4.7.1
   2 H(+) + 2 reduced ferredoxin + 2-oxoglutarate + L-glutamine zwitterion <-> 2 oxidized ferredoxin + 2 L-glutamate  (intracellular)
   Genes: MetaCyc_GJNL_87_MONOMER

6. glycine synthase, EC 1.4.4.2, 1.8.1.4, 2.1.2.10
   glycine + (6S)-5,6,7,8-tetrahydrofolate + NAD(+) <-> NADH(2-) + CO(2) + NH4(+) + (6R)-5,10-methylenetetrahydrofolate  (intracellular)
   Genes: gcvH [Aboo_1328] or gcvT [Aboo_0469] or MetaCyc_GJNL_1370_MONOMER

7. Formate:NAD+ oxidoreductase, EC 1.2.1.2
   formate + NAD(+) <-> NADH(2-) + CO(2)  (intracellular)
   Genes: fdhF [Aboo_0808] or ABOO_RS04955 [Aboo_0980] or MetaCyc_GJNL_832_MONOMER or MetaCyc_GJNL_1012_MONOMER

8. Formate:ferricytochrome-b1 oxidoreductase, EC 1.2.2.1
   H(+) + CO(2) + ferrocytochrome b1 <-> formate + ferricytochrome b1  (intracellular)
   Genes: MetaCyc_GJNL_832_MONOMER

9. 10-Formyltetrahydrofolate amidohydrolase, EC 3.5.1.10
   H2O + 10-formyltetrahydrofolate(2-) <-> H(+) + formate + (6S)-5,6,7,8-tetrahydrofolate  (intracellular)
   Genes: MetaCyc_GJNL_499_MONOMER

10. 5,10-Methylenetetrahydrofolate:glycine hydroxymethyltransferase, EC 2.1.2.1
   (6R)-5,10-methylenetetrahydrofolate + H2O + glycine <-> L-serine + (6S)-5,6,7,8-tetrahydrofolate  (intracellular)
   Genes: glyA [Aboo_0061] or ABOO_RS03185 [Aboo_0635] or gcvT [Aboo_0469] or MetaCyc_GJNL_64_MONOMER or MetaCyc_GJNL_654_MONOMER

11. L-Serine:glyoxylate aminotransferase, EC 2.6.1.45
   L-serine + glyoxylate <-> glycine + 3-hydroxypyruvate  (intracellular)
   Genes: glyA [Aboo_0061] or ABOO_RS03185 [Aboo_0635]

12. D-Glycerate:NAD+ 2-oxidoreductase, EC 1.1.1.26, 1.1.1.29, 1.1.1.79, 1.1.1.81
   H(+) + NADH(2-) + 3-hydroxypyruvate <-> D-glycerate + NAD(+)  (intracellular)
   Genes: ABOO_RS03025 [Aboo_0604] or ABOO_RS00280 [Aboo_0052]

13. D-Glycerate:NADP+ 2-oxidoreductase, EC 1.1.1.79, 1.1.1.81, 1.1.1.92
   H(+) + 3-hydroxypyruvate + NADPH <-> D-glycerate + NADP(+)  (intracellular)
   Genes: ABOO_RS03025 [Aboo_0604] or ABOO_RS00280 [Aboo_0052]

14. ATP:(R)-glycerate 3-phosphotransferase, EC 2.7.1.31
   H(+) + 3-phospho-D-glycerate + ADP <-> D-glycerate + ATP  (intracellular)
   Genes: MetaCyc_GJNL_622_MONOMER

15. glycolate:NADP+ oxidoreductase, EC 1.1.1.26, 1.1.1.79
   H(+) + NADPH + glyoxylate <-> glycolate + NADP(+)  (intracellular)
   Genes: ABOO_RS00280 [Aboo_0052]

16. Glycolate:NAD+ oxidoreductase, EC 1.1.1.26, 1.1.1.29, 1.1.1.79
   H(+) + NADH(2-) + glyoxylate <-> glycolate + NAD(+)  (intracellular)
   Genes: ABOO_RS00280 [Aboo_0052] or MetaCyc_GJNL_54_MONOMER

17. 2-Phosphoglycolate phosphohydrolase, EC 3.1.3.18
   H2O + 2-phosphonatoglycolate(3-) <-> glycolate + phosphate  (intracellular)
   Genes: ABOO_RS01135 [Aboo_0218] or ABOO_RS02860 [Aboo_0569]

18. Glycolate:oxygen 2-oxidoreductase, EC 1.1.3.-, 1.1.3.15
   hydrogen peroxide + glyoxylate <-> glycolate + dioxygen  (intracellular)
   Genes: ABOO_RS00280 [Aboo_0052]

19. glycolate:acceptor 2-oxidoreductase, EC 1.1.99.14
   AH2 + glyoxylate <-> glycolate + an oxidized electron acceptor  (intracellular)
   Genes: ABOO_RS00280 [Aboo_0052]

20. D-Ribulose 1,5-bisphosphate oxygenase, EC 4.1.1.-, 4.1.1.39
   2 H(+) + 3-phospho-D-glycerate + 2-phosphonatoglycolate(3-) <-> D-ribulose 1,5-bisphosphate(4-) + dioxygen  (intracellular)
   Genes: rbcL [Aboo_1084]

21. (S)-malate:NAD+ oxidoreductase, EC 1.1.1.299, 1.1.1.37, 1.1.1.38
   H(+) + NADH(2-) + oxaloacetate <-> NAD(+) + (S)-malate  (intracellular)

22. (R)-Methylmalonyl-CoA CoA-carbonylmutase, EC 5.4.99.2
   succinyl-CoA(5-) <-> (R)-methylmalonyl-CoA(5-)  (intracellular)
   Genes: ABOO_RS06850 [Aboo_1359] or ABOO_RS06865 [Aboo_1362]

23. Methylmalonyl-CoA epimerase, EC 5.1.99.1
   (R)-methylmalonyl-CoA(5-) <-> (S)-methylmalonyl-CoA(5-)  (intracellular)
   Genes: mce [Aboo_1361]

24. (2S)-ethylmalonyl-CoA epimerase, EC 5.1.99.1
   (2S)-ethylmalonyl-CoA <-> (S)-ethylmalonyl-CoA  (intracellular)
   Genes: mce [Aboo_1361]

25. (3R)-3-Hydroxybutanoyl-CoA hydro-lyase, EC 1.1.1.36, 4.2.1.55
   H2O + crotonoyl-CoA(4-) <-> (R)-3-hydroxybutanoyl-CoA(4-)  (intracellular)

Subsystem: Glyoxylate and dicarboxylate metabolism